# Cardiolipin Biosynthesis CL(18:1(11Z)/18:1(9Z)/20:4(5Z,8Z,11Z,14Z)/22:6(4Z,7Z,10Z,13Z,16Z,19Z)) (SMP0094111, PW095132)

Organism: Rattus norvegicus
Category: Metabolic

## Summary
Cardiolipin (CL) is an important component of the inner mitochondrial membrane where it constitutes about 20% of the total lipid composition. It is essential for the optimal function of numerous enzymes that are involved in mitochondrial energy metabolism (Wikipedia). Cardiolipin biosynthesis occurs mainly in the mitochondria, but there also exists an alternative synthesis route for CDP-diacylglycerol that takes place in the endoplasmic reticulum. This second route may supplement this pathway. All membrane-localized enzymes are coloured dark green in the image. First, dihydroxyacetone phosphate (or glycerone phosphate) from glycolysis is used by the cytosolic enzyme glycerol-3-phosphate dehydrogenase [NAD(+)] to synthesize sn-glycerol 3-phosphate. Second, the mitochondrial outer membrane enzyme glycerol-3-phosphate acyltransferase esterifies an acyl-group to the sn-1 position of sn-glycerol 3-phosphate to form 1-acyl-sn-glycerol 3-phosphate (lysophosphatidic acid or LPA). Third, the enzyme 1-acyl-sn-glycerol-3-phosphate acyltransferase converts LPA into phosphatidic acid (PA or 1,2-diacyl-sn-glycerol 3-phosphate) by esterifying an acyl-group to the sn-2 position of the glycerol backbone. PA is then transferred to the inner mitochondrial membrane to continue cardiolipin synthesis. Fourth, magnesium-dependent phosphatidate cytidylyltransferase catalyzes the conversion of PA into CDP-diacylglycerol. Fifth, CDP-diacylglycerol--glycerol-3-phosphate 3-phosphatidyltransferase synthesizes phosphatidylglycerophosphate (PGP). Sixth, phosphatidylglycerophosphatase and protein-tyrosine phosphatase dephosphorylates PGP to form phosphatidylglycerol (PG). Last, cardiolipin synthase catalyzes the synthesis of cardiolipin by transferring a phosphatidyl group from a second CDP-diacylglycerol to PG. It requires a divalent metal cation cofactor.

## Reactions
1. NADH + Dihydroxyacetone phosphate + Hydrogen Ion => NAD + Glycerol 3-phosphate; catalysed by Glycerol-3-phosphate dehydrogenase [NAD(+)], cytoplasmic (Gpd1l)
2. Glycerol 3-phosphate + cis-Vaccenoyl-CoA => Coenzyme A + LPA(18:1(11Z)/0:0); catalysed by Glycerol-3-phosphate acyltransferase 2, mitochondrial (Gpat2)
3. Oleoyl-CoA + LPA(18:1(11Z)/0:0) => Coenzyme A + PA(18:1(11Z)/18:1(9Z)); catalysed by 1-acylglycerol-3-phosphate O-acyltransferase 1
4. Transport: PA(18:1(11Z)/18:1(9Z)) [Mitochondrial Outer Membrane] => PA(18:1(11Z)/18:1(9Z)) [Mitochondrial Inner Membrane]
5. Cytidine triphosphate + PA(18:1(11Z)/18:1(9Z)) => CDP-DG(18:1(11Z)/18:1(9Z)) + Pyrophosphate; catalysed by Phosphatidate cytidylyltransferase (Cds2); EC 2.7.7.41
6. CDP-DG(18:1(11Z)/18:1(9Z)) + Glycerol 3-phosphate => Cytidine monophosphate + PGP(18:1(11Z)/18:1(9Z)); catalysed by CDP-diacylglycerol--glycerol-3-phosphate 3-phosphatidyltransferase (Pgs1); EC 2.7.8.5
7. PGP(18:1(11Z)/18:1(9Z)) + Water => PG(18:1(11Z)/18:1(9Z)) + Phosphate; catalysed by Phosphatidylglycerophosphatase and protein-tyrosine phosphatase 1 (Ptpmt1)
8. CDP-DG(20:4(5Z,8Z,11Z,14Z)/22:6(4Z,7Z,10Z,13Z,16Z,19Z)) + PG(18:1(11Z)/18:1(9Z)) => Cytidine monophosphate + CL(18:1(11Z)/18:1(9Z)/20:4(5Z,8Z,11Z,14Z)/22:6(4Z,7Z,10Z,13Z,16Z,19Z)); catalysed by Cardiolipin synthase (CMP-forming) (Crls1)

## Linked pathways
Glycolysis via Dihydroxyacetone phosphate

## Proteins
Phosphatidate cytidylyltransferase (Cds2, G3V8W2); Phosphatidylglycerophosphatase and protein-tyrosine phosphatase 1 (Ptpmt1, G3V7B6); CDP-diacylglycerol--glycerol-3-phosphate 3-phosphatidyltransferase (Pgs1, D4A5W8); Cardiolipin synthase (CMP-forming) (Crls1, Q5U2V5); Glycerol-3-phosphate dehydrogenase [NAD(+)] (Gpd1l, D3ZAP9); Glycerol-3-phosphate acyltransferase 2, mitochondrial (Gpat2, D3ZI76); 1-acylglycerol-3-phosphate O-acyltransferase 1

## Metabolites
CDP-DG(18:1(11Z)/18:1(9Z)); CDP-DG(20:4(5Z,8Z,11Z,14Z)/22:6(4Z,7Z,10Z,13Z,16Z,19Z)); CL(18:1(11Z)/18:1(9Z)/20:4(5Z,8Z,11Z,14Z)/22:6(4Z,7Z,10Z,13Z,16Z,19Z)); Coenzyme A; Cytidine monophosphate; Cytidine triphosphate; Dihydroxyacetone phosphate; Glycerol 3-phosphate; Hydrogen Ion; LPA(18:1(11Z)/0:0); NAD; NADH; Oleoyl-CoA; PA(18:1(11Z)/18:1(9Z)); PG(18:1(11Z)/18:1(9Z)); PGP(18:1(11Z)/18:1(9Z)); Phosphate; Pyrophosphate; Water; cis-Vaccenoyl-CoA